A KEGG organism pathway
Organism: Clostridioides difficile 630Derm (Prokaryotes > Bacteria > Clostridia > Clostridioides)
The steps and any description are KEGG's general ones. This genome's genes are matched to them by orthology.

[Reactions]
  Phylloquinone => Phylloquinol. Phylloquinone + NADH + H+ <=> Phylloquinol + NAD+ (R03816, EC 1.6.5.2). Catalysed by NAD(P)H dehydrogenase (quinone): wrbA (CD630DERM_14580), CD630DERM_08100.
  Menaquinone => Menaquinol. Menaquinone + H+ + NADH <=> Menaquinol + NAD+ (R02964, EC 1.6.5.2). Catalysed by NAD(P)H dehydrogenase (quinone): wrbA, CD630DERM_08100.

Name of this pathway: Ubiquinone and other terpenoid-quinone biosynthesis - Clostridioides difficile 630Derm
KEGG pathway pdf00130
Class: Metabolism > Metabolism of cofactors and vitamins
